Clostridium_acetobutylicum_EA_2018_SEED_model (marcelo-nd/bacarena_DF): Nitrogen metabolism
Organism: Clostridium acetobutylicum EA 2018
3 reactions and 6 genes.
The model file names no subsystems; reactions are grouped by the subsystem or pathway that their identifiers have in BiGG, VMH, KEGG or MetaCyc, so a group may be only a fragment of its pathway.

- H2O + NAD + NH3 <-> NADH + 2 H+ + Hydroxylamine in the cytosol_0. ammonia NAD oxidoreductase (EC 1.7.1.10, 1.7.99.1), encoded by fig|863638.3.peg.2788 or fig|863638.3.peg.3463.
- H2O + NADP + Nitrite <-> NADPH + H+ + Nitrate in the cytosol_0. nitrite NADP oxidoreductase (EC 1.7.1.2, 1.7.1.3), encoded by fig|863638.3.peg.3507.
- 16 H2O + 16 ATP + N2 + 8 Reducedferredoxin <-> 16 ADP + 16 Phosphate + 2 NH3 + 6 H+ + 8 Oxidizedferredoxin + H2 in the cytosol_0. reduced ferredoxin:dinitrogen oxidoreductase (ATP-hydrolysing) (EC 1.18.6.1), encoded by fig|863638.3.peg.268 or fig|863638.3.peg.269 or fig|863638.3.peg.265.